Steroid biosynthesis in Ligilactobacillus salivarius CECT 5713
Subsystem of Lactobacillus salivarius CECT 5713 (Tjmoutinho/Lactobacillus), a genome-scale metabolic model of Ligilactobacillus salivarius CECT 5713. It holds 3 reactions and 1 gene.
The model file names no subsystems; reactions are grouped by the subsystem or pathway that their identifiers have in BiGG, VMH, KEGG or MetaCyc, so a group may be only a fragment of its pathway.

1. rxn07312, EC 2.1.1.41
   S-Adenosyl-L-methionine + Cycloartenol <=> S-Adenosyl-homocysteine + H+ + 24-Methylenecycloartanol  (cytosol)
   Genes: 712961_._3_._peg_._428

2. S-Adenosyl-L-methionine:zymosterol C-methyltransferase, EC 2.1.1.41
   S-Adenosyl-L-methionine + Zymosterol <=> S-Adenosyl-homocysteine + H+ + Fecosterol  (cytosol)
   Genes: 712961_._3_._peg_._428

3. (S)-2,3-Epoxysqualene mutase (cyclizing, lanosterol-forming), EC 5.4.99.7
   Lanosterol => Squalene 2,3-oxide  (cytosol)